iBmic (maureencarey/paradigm): Porphyrin and chlorophyll metabolism
Organism: an organism or community that the file does not name
6 reactions and 2 genes.
The model file names no subsystems; reactions are grouped by the subsystem or pathway that their identifiers have in BiGG, VMH, KEGG or MetaCyc, so a group may be only a fragment of its pathway.

1. Fe(II):oxygen oxidoreductase Porphyrin and chlorophyll metabolism EC:1.16.3.1
   4 Fe2+ + 4 H+ + O2 → 4 Iron (Fe3+) + 2 H2O  (extracellular)
   Genes: BMR1_02g00721

2. Porphobilinogen synthase, EC 4.2.1.24
   2 5-Amino-4-oxopentanoate + H+ → 2 H2O + Porphobilinogen  (cytoplasm)

3. Heme O monooxygenase  mitochondrial
   Heme O C49H56FeN4O5 + NADH + O2 → H2O + Heme A C49H55FeN4O6 + NAD+  (cytoplasm)

4. Ferrochelatase, EC 4.99.1.1
   Fe2+ + Protoporphyrin → Protoheme C34H30FeN4O4  (cytoplasm)
   Genes: BmR1_04g07290

5. Heme c ligase (mitochondria), EC 4.4.1.17
   Apocytochrome c + Protoheme C34H30FeN4O4 → Cytochrome c  (cytoplasm)

6. Heme c ligase (chloroplast), EC 4.4.1.17
   Apocytochrome c + Protoheme C34H30FeN4O4 → Cytochrome c  (cytoplasm)

Genes: BMR1_02g00721, BmR1_04g07290